One subsystem of Gut microbiome atlas model msp_0225, a genome-scale metabolic model of Alistipes obesi (metagenomic species pangenome msp_0225): 4 reactions.
The model file names no subsystems; reactions are grouped by the subsystem or pathway that their identifiers have in BiGG, VMH, KEGG or MetaCyc, so a group may be only a fragment of its pathway.

reaction | equation | compartment | EC | gene rule | PMID
Acetyl-CoA:orthophosphate acetyltransferase | Phosphate + Acetyl-CoA + H+ <=> CoA + Acetylphosphate | cytosol | 2.3.1.8 | - | -
ATP:acetate phosphotransferase | ADP + Acetylphosphate => ATP + Acetate + H+ | cytosol | 2.7.2.1, 2.7.2.15 | - | -
3-Sulfoalanine carboxy-lyase | H+ + L-Cysteate => CO2 + Taurine | cytosol | 4.1.1.15, 4.1.1.29 | - | -
3-Sulfino-L-alanine carboxy-lyase | H+ + 3-Sulfinoalanine => CO2 + Hypotaurine | cytosol | 4.1.1.15, 4.1.1.29 | - | -

Subsystem: Taurine and hypotaurine metabolism